# Tryptophan metabolism - Salmonella enterica subsp. enterica serovar Typhimurium DT104
KEGG pathway send00380
Organism: Salmonella enterica subsp. enterica serovar Typhimurium DT104 (Prokaryotes > Bacteria > Enterobacteria > Salmonella)
Projected from a reference pathway through KEGG orthologs, so not all of it need apply to this organism.
Class: Metabolism > Amino acid metabolism

## Reactions
- 3-Hydroxyanthranilate => Cinnavalininate. 2 3-Hydroxyanthranilate + 4 Oxygen <=> Cinnavalininate + 2 Superoxide + 2 Hydrogen peroxide + 2 H+ (R02670, EC 1.11.1.21, 1.11.1.6). Catalysed by catalase: katE (DT104_12951); catalase-peroxidase: katG (DT104_41161).
- Indolepyruvate => Indole-3-acetaldehyde. Indolepyruvate <=> Indole-3-acetaldehyde + CO2 (R01974, EC 4.1.1.74). Catalysed by indolepyruvate decarboxylase: DT104_24631.
- 2-Oxoadipate => Glutaryl-CoA. 2-Oxoadipate + CoA + NAD+ <=> Glutaryl-CoA + CO2 + NADH + H+ (R01933, EC 1.2.1.-). Catalysed by dihydrolipoyl dehydrogenase: lpdA (DT104_01591); 2-oxoglutarate dehydrogenase E2 component (dihydrolipoamide succinyltransferase): sucB (DT104_07591).
- Crotonoyl-CoA => (S)-3-Hydroxybutanoyl-CoA. (S)-3-Hydroxybutanoyl-CoA <=> Crotonoyl-CoA + H2O (R03026, EC 4.2.1.17). Catalysed by 3-hydroxyacyl-CoA dehydrogenase / enoyl-CoA hydratase / 3-hydroxybutyryl-CoA epimerase: DT104_24441; 3-hydroxyacyl-CoA dehydrogenase / enoyl-CoA hydratase / 3-hydroxybutyryl-CoA epimerase / enoyl-CoA isomerase: fadB (DT104_39961).
- (S)-3-Hydroxybutanoyl-CoA => Acetoacetyl-CoA. (S)-3-Hydroxybutanoyl-CoA + NAD+ <=> Acetoacetyl-CoA + NADH + H+ (R01975, EC 1.1.1.35). Catalysed by 3-hydroxyacyl-CoA dehydrogenase / enoyl-CoA hydratase / 3-hydroxybutyryl-CoA epimerase: DT104_24441; 3-hydroxyacyl-CoA dehydrogenase / enoyl-CoA hydratase / 3-hydroxybutyryl-CoA epimerase / enoyl-CoA isomerase: fadB.
- Acetoacetyl-CoA => Acetyl-CoA. 2 Acetyl-CoA <=> CoA + Acetoacetyl-CoA (R00238, EC 2.3.1.9). Catalysed by acetyl-CoA C-acetyltransferase: yqeF (DT104_30161).
